Organism: Escherichia coli K-12 MG1655
Source: ECMDB

Proteins:
1-acyl-sn-glycerol-3-phosphate acyltransferase (plsC, b3018, P26647); Acyl carrier protein (acpP, b1094, P0A6A8); CDP-diacylglycerol--glycerol-3-phosphate 3-phosphatidyltransferase (pgsA, b1912, P0ABF8); CDP-diacylglycerol--serine O-phosphatidyltransferase (pssA, b2585, P23830); Cardiolipin synthase C (clsC, b1046, P75919); Glycerol-3-phosphate acyltransferase (plsB, b4041, P0A7A7); Glycerol-3-phosphate dehydrogenase [NAD(P)+] (gpsA, b3608, P0A6S7); Phosphatidate cytidylyltransferase (cdsA, b0175, P0ABG1); Phosphatidylglycerophosphatase A (pgpA, b0418, P18200); Phosphatidylglycerophosphatase B (pgpB, b1278, P0A924); Phosphatidylserine decarboxylase proenzyme (psd, b4160, P0A8K1)

Metabolites:
CDP-DG(19:1(9Z)/18:1(9Z)); CL(17:0cycw7c/15:0cyclo/19:0cycv8c/17:0cycw7c); Carbon dioxide; Coenzyme A; Cytidine monophosphate; Cytidine triphosphate; DG(19:1(9Z)/18:1(9Z)/0:0); Dihydroxyacetone phosphate; Ethanolamine; Glycerol 3-phosphate; Hydrogen ion; L-Serine; LPA(18:1(9Z)/0:0); NADP; NADPH; Octadecenoyl-CoA (N-C18:1CoA); PE(15:0/17:0cycw7c); PG(17:0/19:0); PGP(18:1(9Z)/18:1(9Z)); PS(17:0/16:0); PS(19:iso/18:1(9Z)); Phosphate; Pyrophosphate; Stearoyl-CoA; Water

Reactions of these enzymes among the pathway's metabolites:
1. Dihydroxyacetone phosphate + Hydrogen Ion + NADPH => NADP + Glycerol 3-phosphate; enzyme: Glycerol-3-phosphate dehydrogenase [NAD(P)+] (gpsA)
2. DG(19:1(9Z)/18:1(9Z)/0:0) + Hydrogen Ion + Cytidine triphosphate => Pyrophosphate + CDP-DG(19:1(9Z)/18:1(9Z)); enzyme: Phosphatidate cytidylyltransferase (cdsA)
3. CDP-DG(19:1(9Z)/18:1(9Z)) + Glycerol 3-phosphate => Hydrogen Ion + Cytidine monophosphate + PGP(18:1(9Z)/18:1(9Z)); enzyme: CDP-diacylglycerol--glycerol-3-phosphate 3-phosphatidyltransferase (pgsA)
4. PGP(18:1(9Z)/18:1(9Z)) + Water => PG(17:0/19:0) + Phosphate; enzyme: Phosphatidylglycerophosphatase A (pgpA), Phosphatidylglycerophosphatase B (pgpB)
5. CDP-DG(19:1(9Z)/18:1(9Z)) + L-Serine => PS(17:0/16:0) + Cytidine monophosphate + Hydrogen Ion; enzyme: CDP-diacylglycerol--serine O-phosphatidyltransferase (pssA)

Pathway: phospholipid biosynthesis CL(17:0cycw7c/15:0cyclo/19:0cycv8c/17:0cycw7c) (PW001662)